One subsystem of AGORA2 Lactobacillus amylovorus GRL 1112, a genome-scale metabolic model of Lactobacillus amylovorus GRL 1112, version 2.01: 18 reactions and 2 genes.
Reactions are grouped by the subsystem they have in other AGORA2 strains.

- L-alanyl-L-aspartate + H2O ⇌ L-alanine + L-aspartate in the cytoplasm. Hydrolysis of L-alanyl-L-aspartate (EC 3.4.11.23), encoded by g.3001.peg.1251 or g.3001.peg.337.
- L-alanyl-L-glutamine + H2O ⇌ L-alanine + L-glutamine in the cytoplasm. Hydrolysis of L-alanyl-L-glutamine (EC 3.4.11.23), encoded by g.3001.peg.1251 or g.3001.peg.337.
- L-alanyl-L-glutamate + H2O ⇌ L-alanine + L-glutamate in the cytoplasm. Hydrolysis of L-alanyl-L-glutamate (EC 3.4.11.23), encoded by g.3001.peg.1251 or g.3001.peg.337.
- L-alanylglycine + H2O ⇌ L-alanine + Glycine in the cytoplasm. Hydrolysis of L-alanylglycine (EC 3.4.11.23), encoded by g.3001.peg.1251 or g.3001.peg.337.
- L-alanyl-L-histidine + H2O ⇌ L-alanine + L-histidine in the cytoplasm. Hydrolysis of L-alanyl-L-histidine (EC 3.4.11.23), encoded by g.3001.peg.1251 or g.3001.peg.337.
- L-alanyl-L-leucine + H2O ⇌ L-alanine + L-leucine in the cytoplasm. Hydrolysis of L-alanyl-L-leucine (EC 3.4.11.23), encoded by g.3001.peg.1251 or g.3001.peg.337.
- L-alanyl-L-threonine + H2O ⇌ L-alanine + L-threonine in the cytoplasm. Hydrolysis of L-alanyl-L-threonine (EC 3.4.11.23), encoded by g.3001.peg.1251 or g.3001.peg.337.
- H2O + L-methionyl-L-alanine ⇌ L-alanine + L-methionine in the cytoplasm. Hydrolysis of L-methionyl-L-alanine (EC 3.4.11.23), encoded by g.3001.peg.1251 or g.3001.peg.337.
- Glycyl-L-methionine + H2O ⇌ Glycine + L-methionine in the cytoplasm. Hydrolysis of Glycyl-L-methionine (EC 3.4.11.23), encoded by g.3001.peg.1251 or g.3001.peg.337.
- Glycyl-L-asparagine + H2O ⇌ L-asparagine + Glycine in the cytoplasm. Hydrolysis of Glycyl-L-asparagine (EC 3.4.11.23), encoded by g.3001.peg.1251 or g.3001.peg.337.
- Glycyl-L-aspartate + H2O ⇌ L-aspartate + Glycine in the cytoplasm. Hydrolysis of Glycyl-L-aspartate (EC 3.4.11.23), encoded by g.3001.peg.1251 or g.3001.peg.337.
- Glycyl-L-glutamine + H2O ⇌ L-glutamine + Glycine in the cytoplasm. Hydrolysis of Glycyl-L-glutamine (EC 3.4.11.23), encoded by g.3001.peg.1251 or g.3001.peg.337.
- Glycyl-L-glutamate + H2O ⇌ L-glutamate + Glycine in the cytoplasm. Hydrolysis of Glycyl-L-glutamate (EC 3.4.11.23), encoded by g.3001.peg.1251 or g.3001.peg.337.
- Glycylleucine + H2O ⇌ Glycine + L-leucine in the cytoplasm. Hydrolysis of Glycylleucine (EC 3.4.11.2), encoded by g.3001.peg.1251 or g.3001.peg.337.
- Glycylphenylalanine + H2O ⇌ Glycine + L-phenylalanine in the cytoplasm. Hydrolysis of Glycylphenylalanine (EC 3.4.11.2), encoded by g.3001.peg.1251 or g.3001.peg.337.
- Glycylproline + H2O ⇌ Glycine + L-proline in the cytoplasm. Hydrolysis of Prolylglycine (EC 3.4.13.18), encoded by g.3001.peg.1251 or g.3001.peg.337.
- Glycyl-L-tyrosine + H2O ⇌ Glycine + L-tyrosine in the cytoplasm. Hydrolysis of Glycyl-L-tyrosine (EC 3.4.11.23), encoded by g.3001.peg.1251 or g.3001.peg.337.
- Gly-Cys + H2O → L-cysteine + Glycine in the cytoplasm. Gly-Cys aminopeptidase, encoded by g.3001.peg.1251 or g.3001.peg.337.

Subsystem: Peptide metabolism